AGORA2 Escherichia coli 2861200: Propanoate metabolism
Organism: Escherichia coli 2861200
16 reactions and 26 genes.

reaction | equation | compartment | EC | gene rule | PMID
2HBO: 2-Hydroxybutyrate:NAD+ Oxidoreductase | 2-Hydroxybutyrate + NAD+ <-> 2-Oxobutanoate + H+ + NADH | cytosol | 1.1.1.27 | EC2861200_RS21650 | -
OBTFL: 2-Oxobutanoate formate lyase | 2-Oxobutanoate + CoA -> Formate + Propanoyl-CoA | cytosol | 2.3.1.54 | (EC2861200_RS23750 or EC2861200_RS19075 or EC2861200_RS05380) or EC2861200_RS19075 | -
MCITS: 2-Methylcitrate Synthase | H2O + Oxaloacetate + Propanoyl-CoA -> 2-methylcitrate(3-) + CoA + H+ | cytosol | 2.3.3.5 | EC2861200_RS23875 | -
MCITD: 2-methylcitrate dehydratase | 2-methylcitrate(3-) -> (Z)-but-2-ene-1,2,3-tricarboxylate + H2O | cytosol | 4.2.1.79 | - | -
MICITD: 2-methylisocitrate dehydratase | (Z)-but-2-ene-1,2,3-tricarboxylate + H2O -> (2S,3R)-3-hydroxybutane-1,2,3-tricarboxylate | cytosol | 4.2.1.99 | - | -
MCITL2: methylisocitrate lyase | (2S,3R)-3-hydroxybutane-1,2,3-tricarboxylate <-> Pyruvate + Succinate | cytosol | 4.1.3.30 | - | -
MALCOAPYRCT: Malonyl CoA pyruvate carboxytransferase | Malonyl-CoA + Pyruvate <-> Acetyl-CoA + Oxaloacetate | cytosol | - | WP_000013047.1 or EC2861200_RS25325 | -
PYRCT: S 2 Methyl 3 oxopropanoyl CoA pyruvate carboxyltransferase | (S)-methylmalonyl-CoA(5-) + Pyruvate <-> Oxaloacetate + Propanoyl-CoA | cytosol | - | WP_000013047.1 or EC2861200_RS25325 | -
PPCOACAT: Propanoyl-CoA:acetyl-CoA C-acyltransferase | choloyl-CoA(4-) + Propanoyl-CoA <-> 3alpha,7alpha,12alpha-trihydroxy-24-oxo-5beta-cholestan-26-oyl-CoA(4-) + CoA | cytosol | - | EC2861200_RS02765 or WP_001408403.1 | -
PTA2: Phosphate acetyltransferase | phosphate + Propanoyl-CoA -> CoA + Propanoyl phosphate | cytosol | 2.3.1.8 | WP_000086722.1 or EC2861200_RS13870 | -
PPAKr: Propionate kinase | ADP + Propanoyl phosphate <-> ATP + Propionate | cytosol | 2.7.2.1 | (EC2861200_RS13865 or WP_001661549.1 or EC2861200_RS19080) or EC2861200_RS19080 or EC2861200_RS19080 | -
ACCOAL: Acetate Coenzyme A Ligase (ADP-Forming) | ATP + CoA + Propionate -> ADP + phosphate + Propanoyl-CoA | cytosol | 6.2.1.13 | (EC2861200_RS24400 or WP_000078239.1) and unknown gene | -
3HPPD: 3-Hydroxypropionate Dehydrogenase | 3-hydroxypropionate + NAD+ <-> H+ + 3-oxopropanoate + NADH | cytosol | 1.1.1.59 | EC2861200_RS09395 | -
MMSAD5: 3-Oxopropanoate:NADP+ oxidoreductase (decarboxylating, CoA-acetylating) | CoA + 3-oxopropanoate + NADP+ <-> H+ + Malonyl-CoA + NADPH | cytosol | - | EC2861200_RS20680 or WP_000799956.1 or WP_001410637.1 | -
AACOAT: Acetoacetyl Coenzyme A:Acetate Coa-Transferase | Acetoacetate + ATP + CoA -> Acetoacetyl-CoA + AMP + Diphosphate | cytosol | 6.2.1.16 | unknown gene and (WP_032194537.1 or EC2861200_RS11115 or EC2861200_RS18360 or EC2861200_RS18365) | -
MMM2r: Methylmalonyl-CoA mutase | Succinyl-CoA <-> (R)-methylmalonyl-CoA(5-) | cytosol | 5.4.99.2 | WP_001687903.1 or EC2861200_RS17540 | -